One subsystem of AGORA2 Staphylococcus epidermidis VCU120, a genome-scale metabolic model of Staphylococcus epidermidis VCU120, version 2.01: 11 reactions and 13 genes.

- D-ribulose 5-phosphate(2-) -> 3,4-dihydroxy-2-butanone 4-phosphate + Formate + H+ in the cytosol. 3,4-Dihydroxy-2-butanone-4-phosphate synthase (EC 4.1.99.12), encoded by 904337.3.2182_6.peg.
- 4-(1-D-Ribitylamino)-5-aminouracil + 3,4-dihydroxy-2-butanone 4-phosphate -> 6,7-Dimethyl-8-(1-D-ribityl)lumazine + 2 H2O + phosphate in the cytosol. riboflavin synthase (EC 2.5.1.9), encoded by 904337.3.2181_8.peg.
- 2 6,7-Dimethyl-8-(1-D-ribityl)lumazine -> 4-(1-D-Ribitylamino)-5-aminouracil + Riboflavin in the cytosol. riboflavin synthase (EC 2.5.1.9), encoded by 904337.3.2183_10.peg.
- ATP + Riboflavin -> ADP + FMN + H+ in the cytosol. Riboflavin Kinase (EC 2.7.1.26), encoded by 904337.3.541_19_17.peg.
- ATP + FMN + H+ -> FAD + Diphosphate in the cytosol. FMN Adenylyltransferase (EC 2.7.7.2), encoded by 904337.3.541_19_17.peg.
- 2,5-Diamino-6-(ribosylamino)-4-(3H)-pyrimidinone 5-phosphate + H2O + H+ -> 5-Amino-6-(5-phosphoribosylamino)uracil + Ammonium in the cytosol. diaminohydroxyphosphoribosylaminopryrimidine deaminase (25drapp) (EC 3.5.4.26), encoded by 904337.3.2184_2_5.peg.
- 5-Amino-6-(5-phosphoribosylamino)uracil + H+ + NADPH -> 5-Amino-6-(5-phosphoribitylamino)uracil + NADP+ in the cytosol. 5-amino-6-(5-phosphoribosylamino)uracil reductase (EC 1.1.1.193), encoded by 904337.3.2184_2_5.peg.
- 4 Fe2+ + 4 H+ + O2 -> 4 Fe3+ + 2 H2O in the cytosol. Ferroxidase (EC 1.16.3.1), encoded by SEVCU120_RS02640.
- GTP + 3 H2O -> 2,5-Diamino-6-hydroxy-4-(5-phosphoribosylamino)-pyrimidine + Formate + 2 H+ + Diphosphate in the cytosol. GTP cyclohydrolase II (EC 3.5.4.25), encoded by 904337.3.2182_6.peg.
- 2,5-Diamino-6-hydroxy-4-(5-phosphoribosylamino)-pyrimidine + H2O + H+ -> 5-Amino-6-(5-phosphoribosylamino)uracil + Ammonium in the cytosol. diaminohydroxyphosphoribosylaminopyrimidine deaminase (EC 3.5.4.26), encoded by SEVCU120_RS01205 and SEVCU120_RS01205.
- ATP + GTP -> AMP + Guanosine 3-diphosphate 5-triphosphate + H+ in the cytosol. GTP diphosphokinase (EC 2.7.6.5), encoded by SEVCU120_RS09690 or (yjbM [WP_001829266.1] or SEVCU120_RS08025 or SEVCU120_RS02105 or EQW00_RS02425 [WP_002438184.1] or EQW00_RS06100 [WP_001832683.1]).

Subsystem: Vitamin B2 metabolism